Thiamine metabolism in Gardnerella vaginalis
Subsystem of 2702.179 (emmamglass/bacterialvaginosis_interactions), a genome-scale metabolic model of Gardnerella vaginalis. It holds 7 reactions and 5 genes.
The model file names no subsystems; reactions are grouped by the subsystem or pathway that their identifiers have in BiGG, VMH, KEGG or MetaCyc, so a group may be only a fragment of its pathway.
Identifiers like gva:HMPREF0424_1286 are KEGG genes, often of other species, which seem to stand in for this genome's matching genes.

- Glycine -> Iminoglycine + 2 H+ in the cytosol. glycine oxidase (EC 1.4.3.19), encoded by gva:HMPREF0424_1286.
- Toxopyrimidine + ATP <-> ADP + H+ + 4-Amino-5-phosphomethyl-2-methylpyrimidine in the cytosol. Hydroxymethylpyrimidine Kinase (Phosphorylating) (EC 2.7.1.49), encoded by gva:HMPREF0424_1159.
- 4-Amino-5-phosphomethyl-2-methylpyrimidine + ATP <-> 4-Amino-2-methyl-5-diphosphomethylpyrimidine + ADP in the cytosol. Hydroxymethylpyrimidine Phosphokinase (EC 2.7.4.7), encoded by gva:HMPREF0424_1159.
- 4-Methyl-5--2-hydroxyethyl-thiazole + ATP <-> 4-Methyl-5--2-phosphoethyl-thiazole + ADP + H+ in the cytosol. Hydroxyethylthiazole Kinase (EC 2.7.1.50), encoded by gva:HMPREF0424_1158.
- Thiamin + ATP <-> AMP + TPP + H+ in the cytosol. Thiamine Pyrophosphokinase (EC 2.7.6.2), encoded by gva:HMPREF0424_0473.
- H2O + TPP <-> Phosphate + H+ + Thiamine phosphate in the cytosol. Thiamin Diphosphate Phosphohydrolase (EC 3.6.1.15), encoded by psuu:Psuf_007680.
- Thiamine phosphate + H2O -> Phosphate + H+ + Thiamin in the cytosol. Rxnqt-4191.D (EC 3.1.3.-, 3.1.3.100, 3.1.3.2), encoded by psuu:Psuf_007680.

Genes: gva:HMPREF0424_1286, gva:HMPREF0424_1159, gva:HMPREF0424_1158, gva:HMPREF0424_0473, psuu:Psuf_007680